One subsystem of 2026098.4 (emmamglass/bacterialvaginosis_interactions), a genome-scale metabolic model of Bifidobacteriaceae bacterium NR026: 8 reactions and 6 genes.
The model file names no subsystems; reactions are grouped by the subsystem or pathway that their identifiers have in BiGG, VMH, KEGG or MetaCyc, so a group may be only a fragment of its pathway.
Gene identifiers with a prefix, such as avc:NCTC10951_01946, appear to be sequence matches in KEGG and can belong to other species.

1. Undecaprenyl-diphosphate phosphohydrolase, EC 3.6.1.27
   Bactoprenyl diphosphate + H2O => Undecaprenylphosphate + Phosphate + 2 H+  (cytosol)
   Genes: avc:NCTC10951_01946

2. Udpmurac(Oyl-L-Ala-D-Gamma-Glu-L-Lys-D-Ala-D-Ala):Undecaprenyl-Phosphate Phospho-N-Acetylmuramoyl-Pentapeptide-Transferase, EC 2.7.8.13
   UDPMurAc(oyl-L-Ala-D-gamma-Glu-L-Lys-D-Ala-D-Ala) + Undecaprenylphosphate <=> MurAc(oyl-L-Ala-D-gamma-Glu-L-Lys-D-Ala-D-Ala)-diphospho- undecaprenol + UMP  (cytosol)
   Genes: gvh:HMPREF9231_1086

3. Udp-N-Acetylmuramoyl-L-Alanyl-Gamma-D-Glutamyl-Meso-2,6-Diaminopimeloyl-D-Alanyl-D-Alanine:Undecaprenyl-Phosphate Phospho-N-Acetylmuramoyl-Pentapeptide-Transferase, EC 2.7.8.13
   Undecaprenylphosphate + UDP-N-acetylmuramoyl-L-alanyl-D-glutamyl-6-carboxy-L-lysyl-D-alanyl- D-alanine <=> Undecaprenyl-diphospho-N-acetylmuramoyl-L-alanyl-D-glutamyl-meso-2-6-diaminopimeloyl-D-alanyl-D-alanine + UMP  (cytosol)
   Genes: gvh:HMPREF9231_1086

4. Udp-N-Acetyl-D-Glucosamine:Undecaprenyl-Diphospho-N-Acetylmuramoyl-L-Alanyl-Gamma-D-Glutamyl-Meso-2,6-Diaminopimeloyl-D-Alanyl-D-Alanine 4-Beta-N-Acetylglucosaminlytransferase, EC 2.4.1.227
   Undecaprenyl-diphospho-N-acetylmuramoyl-L-alanyl-D-glutamyl-meso-2-6-diaminopimeloyl-D-alanyl-D-alanine + UDP-N-acetylglucosamine <=> Undecaprenyl-diphospho-N-acetylmuramoyl--N-acetylglucosamine-L-ala-D-glu-meso-2-6-diaminopimeloyl-D-ala-D-ala + UDP  (cytosol)
   Genes: lxy:O159_16300 or gvh:HMPREF9231_1083

5. Udp-N-Acetyl-D-Glucosamine:N-Acetyl-Alpha-D-Muramyl(Oyl-L-Ala-Gamma-D-Glu-L-Lys-D-Ala-D-Ala)-Diphosphoundecaprenol 4-Beta-N-Acetylglucosaminlytransferase, EC 2.4.1.227
   UDP-N-acetylglucosamine + MurAc(oyl-L-Ala-D-gamma-Glu-L-Lys-D-Ala-D-Ala)-diphospho- undecaprenol <=> Undecaprenyl-diphospho-N-acetylmuramoyl-(N-acetylglucosamine)-L-alanyl-gamma-D-glutamyl-L-lysyl-D-alanyl-D-alanine + UDP  (cytosol)
   Genes: lxy:O159_16300 or gvh:HMPREF9231_1083

6. Udp-N-Acetylmuramoyl-L-Alanyl-D-Glutamyl-L-Lysine:Alanyl-D-Alanine Ligase (Adp-Forming), EC 6.3.2.10
   UDP-N-acetylmuramoyl-L-alanyl-D-glutamyl-L-lysine + ATP + Ala-Ala <=> UDP-N-acetylmuramoyl-L-alanyl-D-glutamyl-L-lysyl-D-alanyl-D-alanine + ADP + Phosphate + H+  (cytosol)
   Genes: gvh:HMPREF9231_1087 or slac:SKTS_14590

7. UDP-N-acetylmuramoyl-L-alanyl-D-glutamate:L-lysine ligase, EC 6.3.2.7
   L-Lysine + ATP + UDP-N-acetylmuramoyl-L-alanyl-D-glutamate => UDP-N-acetylmuramoyl-L-alanyl-gamma-D-glutamyl-L-lysine + ADP + Phosphate + H+  (cytosol)

8. UDP-N-acetylmuramoyl-L-alanyl-D-glutamyl-L-lysine:alanyl-D-alanine, EC 6.3.2.10
   ATP + Ala-Ala + UDP-N-acetylmuramoyl-L-alanyl-gamma-D-glutamyl-L-lysine => UDPMurAc(oyl-L-Ala-D-gamma-Glu-L-Lys-D-Ala-D-Ala) + ADP + Phosphate + H+  (cytosol)

Subsystem: Peptidoglycan biosynthesis